Pathway: Nicotinate and nicotinamide metabolism - Escherichia coli BL21-Gold(DE3)pLysS AG
KEGG pathway ebd00760
Organism: Escherichia coli BL21-Gold(DE3)pLysS AG (Prokaryotes > Bacteria > Enterobacteria > Escherichia)
Derived from the reference map by orthology, which does not show that the pathway is active here.
Class: Metabolism > Metabolism of cofactors and vitamins

NAD biosynthesis, aspartate => quinolinate => NAD (module M00115, complete in this genome)
(1) L-Aspartate => Iminoaspartate. L-Aspartate + Oxygen <=> Iminoaspartate + Hydrogen peroxide (R00481, EC 1.4.3.16). Catalysed by L-aspartate oxidase: ECBD_1106.
(2) Iminoaspartate => Quinolinate. Quinolinate + 2 H2O + Orthophosphate <=> Iminoaspartate + Glycerone phosphate (R04292, EC 2.5.1.72). Catalysed by quinolinate synthase: ECBD_2917.
(3) Quinolinate => Nicotinate D-ribonucleotide. Nicotinate D-ribonucleotide + Diphosphate + CO2 <=> Quinolinate + 5-Phospho-alpha-D-ribose 1-diphosphate (R03348, EC 2.4.2.19). Catalysed by nicotinate-nucleotide pyrophosphorylase (carboxylating): ECBD_3510.
(4) Nicotinate D-ribonucleotide <=> Deamino-NAD+. ATP + Nicotinate D-ribonucleotide <=> Diphosphate + Deamino-NAD+ (R03005, EC 2.7.7.1, 2.7.7.18). Catalysed by nicotinate-nucleotide adenylyltransferase: ECBD_3012; HTH-type transcriptional regulator, transcriptional repressor of NAD biosynthesis genes: ECBD_3630.
(5) Deamino-NAD+ => NAD+. ATP + Deamino-NAD+ + Ammonia <=> AMP + Diphosphate + NAD+ (R00189, EC 6.3.1.5). Catalysed by NAD+ synthase: ECBD_1905.

Further reactions
- Succinate semialdehyde => Succinate. Succinate semialdehyde + NAD+ + H2O <=> Succinate + NADH + H+ (R00713, EC 1.2.1.16, 1.2.1.24). Catalysed by succinate-semialdehyde dehydrogenase / glutarate-semialdehyde dehydrogenase: ECBD_1058; succinate-semialdehyde dehydrogenase: ECBD_2117.
- Succinate semialdehyde => Succinate. Succinate semialdehyde + NADP+ + H2O <=> Succinate + NADPH + H+ (R00714, EC 1.2.1.16, 1.2.1.79). Catalysed by succinate-semialdehyde dehydrogenase / glutarate-semialdehyde dehydrogenase: ECBD_1058; succinate-semialdehyde dehydrogenase: ECBD_2117.
- Nicotinate D-ribonucleotide <=> Nicotinate. Nicotinate D-ribonucleotide + Diphosphate + ADP + Orthophosphate <=> Nicotinate + 5-Phospho-alpha-D-ribose 1-diphosphate + ATP + H2O + H+ (R01724, EC 6.3.4.21). Catalysed by nicotinate phosphoribosyltransferase: ECBD_2664.
- Nicotinate D-ribonucleotide => Nicotinate D-ribonucleoside. Nicotinate D-ribonucleotide + H2O <=> Nicotinate D-ribonucleoside + Orthophosphate (R03346, EC 3.1.3.5). Catalysed by 5'-nucleotidase: ECBD_2987; 5'/3'-nucleotidase: ECBD_0980; 5'-nucleotidase / UDP-sugar diphosphatase: ECBD_3176.
- Nicotinate D-ribonucleoside <=> Nicotinate. Nicotinate D-ribonucleoside + Orthophosphate <=> Nicotinate + alpha-D-Ribose 1-phosphate + H+ (R02295, EC 2.4.2.1). Catalysed by purine-nucleoside phosphorylase: ECBD_3636.
- Deamino-NAD+ => Nicotinate D-ribonucleotide. Deamino-NAD+ + H2O <=> AMP + Nicotinate D-ribonucleotide (R03004, EC 3.6.1.22, 3.6.1.9). Catalysed by NAD+ diphosphatase: ECBD_4036; nucleoside triphosphate diphosphatase: ECBD_0948.
- Nicotinamide => Nicotinate. Nicotinamide + H2O <=> Nicotinate + Ammonia (R01268, EC 3.5.1.19). Catalysed by nicotinamidase/pyrazinamidase: ECBD_1876.
- NAD+ => Nicotinamide D-ribonucleotide. NAD+ + H2O <=> AMP + Nicotinamide D-ribonucleotide (R00103, EC 3.6.1.22, 3.6.1.9). Catalysed by NAD+ diphosphatase: ECBD_4036; nucleoside triphosphate diphosphatase: ECBD_0948.
- Nicotinamide D-ribonucleotide <=> NAD+. ATP + Nicotinamide D-ribonucleotide <=> Diphosphate + NAD+ (R00137, EC 2.7.7.1, 2.7.7.18). Catalysed by nicotinate-nucleotide adenylyltransferase: ECBD_3012; HTH-type transcriptional regulator, transcriptional repressor of NAD biosynthesis genes: ECBD_3630.
- NAD+ => NADP+. ATP + NAD+ <=> ADP + NADP+ (R00104, EC 2.7.1.23). Catalysed by NAD+ kinase: ECBD_1072.
- NAD+ <=> NADP+. NADPH + NAD+ <=> NADP+ + NADH (R00112, EC 1.6.1.1). Catalysed by NAD(P) transhydrogenase: ECBD_4062.
- NAD+ => Nicotinamide. NAD+ + Histone N6-acetyl-L-lysine + H2O <=> Nicotinamide + Histone-L-lysine + O-Acetyl-ADP-ribose + H+ (R10633, EC 2.3.1.286). Catalysed by NAD-dependent protein deacetylase/lipoamidase: ECBD_2479.
- NAD+ => Nicotinamide. NAD+ + Protein N6-acetyl-L-lysine + H2O <=> Nicotinamide + Protein lysine + O-Acetyl-ADP-ribose + H+ (R10634, EC 2.3.1.286). Catalysed by NAD-dependent protein deacetylase/lipoamidase: ECBD_2479.
- NAD+ <=> NADP+. NADPH + NAD+ + H+ <=> NADP+ + NADH + H+ (R13176, EC 7.1.1.1). Catalysed by proton-translocating NAD(P)+ transhydrogenase subunit alpha: ECBD_2043; proton-translocating NAD(P)+ transhydrogenase subunit beta: ECBD_2044.
- Nicotinamide D-ribonucleotide => Nicotinate D-ribonucleotide. Nicotinamide D-ribonucleotide + H2O <=> Nicotinate D-ribonucleotide + Ammonia (R02322, EC 3.5.1.42). Catalysed by nicotinamide-nucleotide amidase: ECBD_1025.
- Nicotinamide D-ribonucleotide => Nicotinamide-beta-riboside. Nicotinamide D-ribonucleotide + H2O <=> Nicotinamide-beta-riboside + Orthophosphate (R02323, EC 3.1.3.5). Catalysed by 5'-nucleotidase: ECBD_2987; 5'/3'-nucleotidase: ECBD_0980; 5'-nucleotidase / UDP-sugar diphosphatase: ECBD_3176.
- Nicotinamide-beta-riboside <=> Nicotinamide. Nicotinamide-beta-riboside + Orthophosphate <=> Nicotinamide + alpha-D-Ribose 1-phosphate (R02294, EC 2.4.2.1). Catalysed by purine-nucleoside phosphorylase: ECBD_3636.
- Nicotinamide-beta-riboside => Nicotinamide D-ribonucleotide. ATP + Nicotinamide-beta-riboside <=> ADP + Nicotinamide D-ribonucleotide (R02324, EC 2.7.1.22). Catalysed by HTH-type transcriptional regulator, transcriptional repressor of NAD biosynthesis genes: ECBD_3630.

Modules complete in this genome
- NAD biosynthesis, aspartate => quinolinate => NAD (M00115)
